Staphylococcus aureus subsp. aureus N315 (4less/SysBioProject): Fatty Acid Synthesis
Organism: Staphylococcus aureus subsp. aureus N315
13 reactions and 2 genes.

reaction | equation | compartment | EC | gene rule | PMID
KAS1: B-ketoacyl synthetase (Iso-C14:0) | 14 H+ + Isobutyryl-CoA + 5 Malonyl-CoA + 10 NADPH -> 5 CO2 + 6 CoA + Fatty acid (Iso-C14:0) + 4 H2O + 10 NADP+ | cytosol | 2.3.1.41 | SA_RS04780 and SA_RS04785 | -
KAS10: B-ketoacyl synthetase (Anteiso-C17:1) | 2-Methylbutanoyl-CoA + 16 H+ + 6 Malonyl-CoA + 11 NADPH -> 6 CO2 + 7 CoA + Fatty acid (Anteiso-C17:1) + 5 H2O + 11 NADP+ | cytosol | 2.3.1.41 | SA_RS04780 and SA_RS04785 | -
KAS11: B-ketoacyl synthetase (Iso-C17:0) | 17 H+ + Isovaleryl-CoA + 6 Malonyl-CoA + 12 NADPH -> 6 CO2 + 7 CoA + Fatty acid (Iso-C17:0) + 5 H2O + 12 NADP+ | cytosol | 2.3.1.41 | SA_RS04780 and SA_RS04785 | -
KAS12: B-ketoacyl synthetase (Anteiso-C17:0) | 2-Methylbutanoyl-CoA + 17 H+ + 6 Malonyl-CoA + 12 NADPH -> 6 CO2 + 7 CoA + Fatty acid (Anteiso-C17:0) + 5 H2O + 12 NADP+ | cytosol | 2.3.1.41 | SA_RS04780 and SA_RS04785 | -
KAS13: B-ketoacyl synthetase (octadecanoate) | Acetyl-CoA + 23 H+ + 8 Malonyl-CoA + 16 NADPH -> 8 CO2 + 9 CoA + 7 H2O + 16 NADP+ + Octadecanoate (n-C18:0) | cytosol | 2.3.1.41 | SA_RS04780 and SA_RS04785 | -
KAS17: B-ketoacyl synthetase (n-C18:1) | Acetyl-CoA + 22 H+ + 8 Malonyl-CoA + 15 NADPH -> 8 CO2 + 9 CoA + 7 H2O + 15 NADP+ + Octadecenoate (n-C18:1) | cytosol | - | SA_RS04780 and SA_RS04785 | -
KAS3: B-ketoacyl synthetase (Iso-C15:0) | 14 H+ + Isovaleryl-CoA + 5 Malonyl-CoA + 10 NADPH -> 5 CO2 + 6 CoA + Fatty acid (Iso-C15:0) + 4 H2O + 10 NADP+ | cytosol | 2.3.1.41 | SA_RS04780 and SA_RS04785 | -
KAS4: B-ketoacyl synthetase (Anteiso-C15:0) | 2-Methylbutanoyl-CoA + 14 H+ + 5 Malonyl-CoA + 10 NADPH -> 5 CO2 + 6 CoA + Fatty acid (Anteiso-C15:0) + 4 H2O + 10 NADP+ | cytosol | 2.3.1.41 | SA_RS04780 and SA_RS04785 | -
KAS5: B-ketoacyl synthetase (Iso-C16:1) | 16 H+ + Isobutyryl-CoA + 6 Malonyl-CoA + 11 NADPH -> 6 CO2 + 7 CoA + Fatty acid (Iso-C16:1) + 5 H2O + 11 NADP+ | cytosol | 2.3.1.41 | SA_RS04780 and SA_RS04785 | -
KAS6: B-ketoacyl synthetase (Iso-C16:0) | 17 H+ + Isobutyryl-CoA + 6 Malonyl-CoA + 12 NADPH -> 6 CO2 + 7 CoA + Fatty acid (iso-C16:0) + 5 H2O + 12 NADP+ | cytosol | 2.3.1.41 | SA_RS04780 and SA_RS04785 | -
KAS7: B-ketoacyl synthetase (n-C16:1) | Acetyl-CoA + 19 H+ + 7 Malonyl-CoA + 13 NADPH -> 7 CO2 + 8 CoA + 6 H2O + Hexadecenoate (n-C16:1) + 13 NADP+ | cytosol | - | SA_RS04780 and SA_RS04785 | -
KAS8: B-ketoacyl synthetase (palmitate, n-C16:0) | Acetyl-CoA + 20 H+ + 7 Malonyl-CoA + 14 NADPH -> 7 CO2 + 8 CoA + 6 H2O + Hexadecanoate (n-C16:0) + 14 NADP+ | cytosol | 2.3.1.41, 2.3.1.85 | SA_RS04780 and SA_RS04785 | -
KAS9: B-ketoacyl synthetase (Iso-C17:1) | 16 H+ + Isovaleryl-CoA + 6 Malonyl-CoA + 11 NADPH -> 6 CO2 + 7 CoA + Fatty acid (Iso-C17:1) + 5 H2O + 11 NADP+ | cytosol | 2.3.1.41 | SA_RS04780 and SA_RS04785 | -

Genes: SA_RS04780, SA_RS04785